Pentose phosphate pathway in an organism or community that the file does not name
Subsystem of NT5001 (franciscozorrilla/melanie_screen_GEMs), a genome-scale metabolic model of an organism or community that the file does not name. It holds 14 reactions and 14 genes.
The model file names no subsystems; reactions are grouped by the subsystem or pathway that their identifiers have in BiGG, VMH, KEGG or MetaCyc, so a group may be only a fragment of its pathway.

- 2-Dehydro-3-deoxy-D-gluconate 6-phosphate => Glyceraldehyde 3-phosphate + Pyruvate in the cytosol. 2-dehydro-3-deoxy-phosphogluconate aldolase (EC 4.1.2.55), encoded by NZ_AP025240_1_3186.
- Glyceraldehyde 3-phosphate + Sedoheptulose 7-phosphate <=> D-Erythrose 4-phosphate + D-Fructose 6-phosphate in the cytosol. Transaldolase (EC 2.2.1.2), encoded by NZ_AP025240_1_3411.
- Sedoheptulose 1,7-bisphosphate <=> Dihydroxyacetone phosphate + D-Erythrose 4-phosphate in the cytosol. Sedoheptulose 1,7-bisphosphate D-glyceraldehyde-3-phosphate-lyase (EC 4.1.2.13), no gene assigned.
- D-Erythrose 4-phosphate + D-Xylulose 5-phosphate <=> D-Fructose 6-phosphate + Glyceraldehyde 3-phosphate in the cytosol. Transketolase (EC 2.2.1.1), encoded by NZ_AP025240_1_2293 or (NZ_AP025240_1_419 and NZ_AP025240_1_420).
- Alpha-D-Ribose 5-phosphate + D-Xylulose 5-phosphate <=> Glyceraldehyde 3-phosphate + Sedoheptulose 7-phosphate in the cytosol. Transketolase (EC 2.2.1.1), encoded by NZ_AP025240_1_2293 or (NZ_AP025240_1_419 and NZ_AP025240_1_420).
- ATP + Sedoheptulose 7-phosphate => ADP + H+ + Sedoheptulose 1,7-bisphosphate in the cytosol. Phosphofructokinase (s7p) (EC 2.7.1.11), encoded by NZ_AP025240_1_1138 or NZ_AP025240_1_1921.
- H2O + Sedoheptulose 1,7-bisphosphate => Phosphate + Sedoheptulose 7-phosphate in the cytosol. Sedoheptulose-bisphosphatase (EC 3.1.3.37), no gene assigned.
- D-Glucose 6-phosphate + Nicotinamide adenine dinucleotide phosphate <=> 6-phospho-D-glucono-1,5-lactone + H+ + Nicotinamide adenine dinucleotide phosphate - reduced in the cytosol. Glucose 6-phosphate dehydrogenase (EC 1.1.1.49), encoded by NZ_AP025240_1_2797.
- 6-phospho-D-glucono-1,5-lactone + H2O => 6-Phospho-D-gluconate + H+ in the cytosol. 6-phosphogluconolactonase (EC 3.1.1.31), encoded by NZ_AP025240_1_1727 or NZ_AP025240_1_2798.
- 6-Phospho-D-gluconate + Nicotinamide adenine dinucleotide phosphate => CO2 + Nicotinamide adenine dinucleotide phosphate - reduced + D-Ribulose 5-phosphate in the cytosol. Phosphogluconate dehydrogenase (EC 1.1.1.44), encoded by NZ_AP025240_1_2796.
- D-Ribulose 5-phosphate <=> D-Xylulose 5-phosphate in the cytosol. Ribulose 5-phosphate 3-epimerase (EC 5.1.3.1), encoded by NZ_AP025240_1_27.
- Alpha-D-Ribose 5-phosphate <=> D-Ribulose 5-phosphate in the cytosol. Ribose-5-phosphate isomerase (EC 5.3.1.6), encoded by NZ_AP025240_1_2292.
- D-Glucose 6-phosphate <=> Beta D glucose 6 phosphate in the cytosol. Glucose 6 phosphate isomerase (EC 5.3.1.9), encoded by NZ_AP025240_1_4064.
- Nicotinamide adenine dinucleotide phosphate + Beta D glucose 6 phosphate => 6-phospho-D-glucono-1,5-lactone + H+ + Nicotinamide adenine dinucleotide phosphate - reduced in the cytosol. Beta-D-Glucose-6-phosphate NADP+ 1-oxoreductase (EC 1.1.1.49), encoded by NZ_AP025240_1_2797.